Cardiolipin Biosynthesis CL(a-15:0/18:2(9Z,11Z)/20:0/i-24:0) (SMP0241995)

Organism: Homo sapiens
Category: Metabolite Pathway / Metabolic

Description:
Cardiolipin (CL) is an important component of the inner mitochondrial membrane where it constitutes about 20% of the total lipid composition. It is essential for the optimal function of numerous enzymes that are involved in mitochondrial energy metabolism (Wikipedia). Cardiolipin biosynthesis occurs mainly in the mitochondria, but there also exists an alternative synthesis route for CDP-diacylglycerol that takes place in the endoplasmic reticulum. This second route may supplement this pathway. All membrane-localized enzymes are coloured dark green in the image. First, dihydroxyacetone phosphate (or glycerone phosphate) from glycolysis is used by the cytosolic enzyme glycerol-3-phosphate dehydrogenase [NAD(+)] to synthesize sn-glycerol 3-phosphate. Second, the mitochondrial outer membrane enzyme glycerol-3-phosphate acyltransferase esterifies an acyl-group to the sn-1 position of sn-glycerol 3-phosphate to form 1-acyl-sn-glycerol 3-phosphate (lysophosphatidic acid or LPA). Third, the enzyme 1-acyl-sn-glycerol-3-phosphate acyltransferase converts LPA into phosphatidic acid (PA or 1,2-diacyl-sn-glycerol 3-phosphate) by esterifying an acyl-group to the sn-2 position of the glycerol backbone. PA is then transferred to the inner mitochondrial membrane to continue cardiolipin synthesis. Fourth, magnesium-dependent phosphatidate cytidylyltransferase catalyzes the conversion of PA into CDP-diacylglycerol. Fifth, CDP-diacylglycerol--glycerol-3-phosphate 3-phosphatidyltransferase synthesizes phosphatidylglycerophosphate (PGP). Sixth, phosphatidylglycerophosphatase and protein-tyrosine phosphatase dephosphorylates PGP to form phosphatidylglycerol (PG). Last, cardiolipin synthase catalyzes the synthesis of cardiolipin by transferring a phosphatidyl group from a second CDP-diacylglycerol to PG. It requires a divalent metal cation cofactor.

Reactions among these elements:
1. Dihydroxyacetone phosphate + NADH => Glycerol 3-phosphate + NAD; catalysed by Glycerol-3-phosphate dehydrogenase [NAD(+)], cytoplasmic (GPD1)

Proteins:
Glycerol-3-phosphate dehydrogenase [NAD(+)], cytoplasmic (GPD1, P21695); 1-Acyl-sn-glycerol-3-phosphate acyltransferase epsilon (AGPAT5, Q9NUQ2); Phosphatidate cytidylyltransferase 2 (CDS2, O95674); CDP-diacylglycerol--glycerol-3-phosphate 3-phosphatidyltransferase, mitochondrial (PGS1, Q32NB8); Phosphatidylglycerophosphatase and protein-tyrosine phosphatase 1 (PTPMT1, Q8WUK0); Cardiolipin synthase (CRLS1, Q9UJA2); Glycerol-3-phosphate acyltransferase

Genes in the diagram:
GPAM

Metabolites:
(9Z,11Z)-Octadecadienoyl-CoA; Anteisopentadecanoyl-CoA; CDP-DG(a-15:0/18:2(9Z,11Z)); Coenzyme A; Cytidine monophosphate; Cytidine triphosphate; Dihydroxyacetone phosphate; Glycerol 3-phosphate; Hydrogen Ion; NAD; NADH; PG(16:0/16:0); Phosphate; Pyrophosphate; Water

References:
PMID 16678169, PMID 21173190, PMID 22409430, PMID 16460752, PMID 24549054, PMID 7772607, PMID 14702039, PMID 17974005